Butanoate metabolism in an organism or community that the file does not name
Subsystem of SRR9205693.asm1 (Gibbons-Lab/2021_microbiome_course_data), a genome-scale metabolic model of an organism or community that the file does not name. It holds 16 reactions and 12 genes.
The model file names no subsystems; reactions are grouped by the subsystem or pathway that their identifiers have in BiGG, VMH, KEGG or MetaCyc, so a group may be only a fragment of its pathway.

1. AAAN
   Acetaldehyde + Acetyl-CoA + H+ + NADH ⇌ S-acetoin + CoA + NAD+  (cytosol)
   Genes: k141_22_129

2. ACTD_1
   Diacetyl + NADH + H+ → R Acetoin + NAD+  (cytosol)
   Genes: k141_50_57

3. Alcohol dehydrogenase (butanol) NADP depnedent, EC 1.1.1.-, 1.1.1.1, 1.1.1.188, 1.1.1.2, 1.1.1.21
   Butanol + NADP+ → Butanal + H+ + NADPH  (cytosol)
   Genes: k141_47_212

4. Butanol synthase, EC 1.1.1.-
   Butanal + H+ + NADH ⇌ 1-Butanol + NAD+  (cytosol)
   Genes: k141_26_87 or k141_47_212 or k141_63_117 or k141_63_238

5. Butanol synthase (NADPH), EC 1.1.1.-, 1.1.1.1, 1.1.1.188, 1.1.1.2, 1.1.1.21
   Butanal + H+ + NADPH → 1-Butanol + NADP+  (cytosol)
   Genes: k141_26_87 or k141_47_212

6. 3-HYDROXYBUTYRATE-DEHYDROGENASE-RXN, EC 1.1.1.30
   (R)-3-Hydroxybutanoate + NAD+ ⇌ Acetoacetate + H+ + NADH  (cytosol)
   Genes: k141_47_402 or k141_63_238

7. Butyrate kinase, EC 2.7.2.7
   ATP + Butyrate (n-C4:0) ⇌ ADP + Butanoyl phosphate  (cytosol)
   Genes: k141_9_59

8. Phosphate butyryltransferase, EC 2.3.1.19
   Butanoyl-CoA + Phosphate ⇌ Butanoyl phosphate + CoA  (cytosol)
   Genes: k141_9_60

9. HCO3 equilibration reaction, EC 4.2.1.1
   CO2 + H2O ⇌ H+ + Bicarbonate  (cytosol)
   Genes: k141_39_62 (can also be spontaneous)

10. SAOR
   Diacetyl + NADH + H+ → S-acetoin + NAD+  (cytosol)
   Genes: k141_50_57

11. SSAH
   2 H+ + NADH + Succinic semialdehyde ⇌ 4-hydroxybutyrate + NAD+  (cytosol)

12. A4HBCT
   Acetyl-CoA + 4-hydroxybutyrate → 4-Hydroxybutanoyl-CoA + Acetate + H+  (cytosol)
   Genes: k141_42_4

13. 4-hydroxybutanoyl-CoA dehydratase
   4-Hydroxybutanoyl-CoA → H2O + Vinylacetyl-CoA  (cytosol)

14. T2ECR
   Crotonoyl-CoA + H+ + NADPH → Butanoyl-CoA + NADP+  (cytosol)
   Genes: k141_63_154

15. BNOCA
   Butanoyl-CoA + H+ + NADPH → Butanal + CoA + NADP+  (cytosol)
   Genes: k141_26_87 or k141_47_212

16. Butyryl-coA reductase (NADH), EC 1.2.1.10, 1.2.1.57, 1.2.1.87
   Butanoyl-CoA + H+ + NADH → Butanal + CoA + NAD+  (cytosol)
   Genes: k141_26_87 or k141_47_212